One subsystem of AGORA2 Pseudomonas fluorescens R124, a genome-scale metabolic model of Pseudomonas fluorescens R124, version 2.01: 7 reactions and 6 genes.
Reactions are grouped by the subsystem they have in other AGORA2 strains.

reaction | equation | compartment | EC | gene rule | PMID
2,5-dioxopentanoate:NADP+ 5-oxidoreductase | 2,5-Dioxopentanoate + H2O + NADP+ <-> 2-Oxoglutarate + 2 H+ + NADPH | cytoplasm | 1.2.1.3, 1.2.1.26 | I1A_RS12000 or I1A_RS15830 or I1A_RS04120 | -
arabinose-5-phosphate isomerase | D-ribulose 5-phosphate(2-) <-> D-Arabinose 5-phosphate | cytoplasm | 5.3.1.13 | I1A_RS04290 | -
L-arabinose isomerase | L-arabinose <-> L-Ribulose | cytoplasm | 5.3.1.4 | - | -
2-dehydro-3-deoxygluconokinase | 2-Dehydro-3-deoxy-D-gluconate + ATP -> 2-Dehydro-3-deoxy-D-gluconate 6-phosphate + ADP + H+ | cytoplasm | 2.7.1.178, 2.7.1.45 | I1A_RS15140 | -
L-ribulose-5-phosphate 3-epimerase | L-Ribulose 5-phosphate <-> L-Xylulose 5-phosphate | cytoplasm | - | 743713.3.4914_38.peg | -
L-ribulose-phosphate 4-epimerase | L-Ribulose 5-phosphate <-> D-xylulose 5-phosphate(2-) | cytoplasm | 5.1.3.4 | - | -
xylose isomerase | aldehydo-D-xylose <-> D-xylulose | cytoplasm | 5.3.1.5 | - | -

Genes: I1A_RS12000, I1A_RS15830, I1A_RS04120, I1A_RS04290, I1A_RS15140, 743713.3.4914_38.peg

Subsystem: Pentose and glucuronate interconversions